One subsystem of AGORA2 Acinetobacter radioresistens SK82, a genome-scale metabolic model of Acinetobacter radioresistens SK82, version 2.01: 4 reactions and 15 genes.

1. Retinol Dehydrogenase (All-Trans), EC 1.1.1.1, 1.1.1.105
   Nicotinamide adenine dinucleotide + All-trans-Retinol ⇌ proton + Nicotinamide adenine dinucleotide - reduced + All-trans-Retinal  (cytosol)
   Genes: WP_005019968.1 or ACIRA0001_RS06290 or ACIRA0001_RS03890 or WP_005015467.1 or DOM24_RS03275 or ACIRA0001_RS00140 or WP_005017676.1 or WP_005015408.1 or mdh or WP_005404268.1 or WP_005015450.1 or ACIRA0001_RS06180

2. Retinol Isomerase (11-Cis), EC 5.2.1.7
   All-trans-Retinol ⇌ 11-cis-retinol  (cytosol)
   Genes: WP_005016984.1

3. Long-Chain-Alcohol O-Fatty-Acyltransferase, EC 2.3.1.75, 2.3.1.76, 2.3.1.135
   Palmitoyl-CoA (n-C16:0CoA) + 11-cis-retinol ⇌ 11-Cis-Retinyl-Palmitate + Coenzyme A  (cytosol)
   Genes: ACIRA0001_RS15130 or WP_005023366.1

4. Acyl-CoA:retinol O-acyltransferase
   Acyl coenzyme A + All-trans-Retinol ⇌ Retinyl Ester + Coenzyme A + proton  (cytosol)
   Genes: WP_005023366.1 or ACIRA0001_RS15130

Subsystem: Vitamin A metabolism